One subsystem of Clostridium asparagiforme DSM 15981 (cgj-tang/MAMBO_MCMC_run), a genome-scale metabolic model of [Clostridium] asparagiforme DSM 15981: 12 reactions and 16 genes.
The model file names no subsystems; reactions are grouped by the subsystem or pathway that their identifiers have in BiGG, VMH, KEGG or MetaCyc, so a group may be only a fragment of its pathway.

1. histidinol-phosphatase, EC 3.1.3.15
   H2O + L-Histidinol phosphate -> L-Histidinol + phosphate  (cytosol)
   Genes: 518636.5.peg.1727

2. histidinol dehydrogenase, EC 1.1.1.23
   H2O + L-Histidinol + 2 NAD+ -> 3 H+ + L-histidine + 2 NADH  (cytosol)
   Genes: 518636.5.peg.3171

3. L-histidinol:NAD+ oxidoreductase
   L-Histidinol + NAD+ <-> H+ + L-Histidinal + NADH  (cytosol)
   Genes: 0000000.0.peg.3171

4. L-histidinal:NAD+ oxidoreductase
   H2O + L-Histidinal + NAD+ -> 2 H+ + L-histidine + NADH  (cytosol)
   Genes: 0000000.0.peg.3171

5. Imidazole acetaldeyde dehydrogenase, EC 1.2.1.3
   H2O + imidazole-4-acetaldehyde + NAD+ -> 2 H+ + imidazol-4-ylacetate + NADH  (cytosol)
   Genes: 0000000.0.peg.3917 or 0000000.0.peg.4160

6. phosphoribosylpyrophosphate synthetase, EC 2.7.6.1
   ATP + alpha-D-Ribose 5-phosphate <-> AMP + H+ + 5-Phospho-alpha-D-ribose 1-diphosphate  (cytosol)
   Genes: 0000000.0.peg.1852 or 0000000.0.peg.4410

7. ATP phosphoribosyltransferase, EC 2.4.2.17
   ATP + 5-Phospho-alpha-D-ribose 1-diphosphate -> Diphosphate + 1-(5-Phosphoribosyl)-ATP  (cytosol)
   Genes: 518636.5.peg.3172 and 518636.5.peg.3173 and 518636.5.peg.3212

8. phosphoribosyl-ATP pyrophosphatase, EC 3.6.1.31
   H2O + 1-(5-Phosphoribosyl)-ATP -> H+ + Diphosphate + 1-(5-Phosphoribosyl)-AMP  (cytosol)
   Genes: 0000000.0.peg.3038

9. phosphoribosyl-AMP cyclohydrolase, EC 3.5.4.19
   H2O + 1-(5-Phosphoribosyl)-AMP -> 1-(5-Phosphoribosyl)-5-[(5-phosphoribosylamino)methylideneamino]imidazole-4-carboxamide  (cytosol)
   Genes: 0000000.0.peg.3038

10. 1-(5-phosphoribosyl)-5-[(5-phosphoribosylamino)methylideneamino)imidazole-4-carboxamide isomerase, EC 5.3.1.16
   1-(5-Phosphoribosyl)-5-[(5-phosphoribosylamino)methylideneamino]imidazole-4-carboxamide <-> 5-[(5-phospho-1-deoxyribulos-1-ylamino)methylideneamino]-1-(5-phosphoribosyl)imidazole-4-carboxamide  (cytosol)
   Genes: 0000000.0.peg.3039

11. Imidazole-glycerol-3-phosphate synthase, EC 2.4.2.-
   L-glutamine + 5-[(5-phospho-1-deoxyribulos-1-ylamino)methylideneamino]-1-(5-phosphoribosyl)imidazole-4-carboxamide -> 5-Amino-1-(5-Phospho-D-ribosyl)imidazole-4-carboxamide + D-erythro-1-(Imidazol-4-yl)glycerol 3-phosphate + L-glutamate(1-) + H+  (cytosol)
   Genes: 518636.5.peg.3116 or 518636.5.peg.3385 or 518636.5.peg.3457

12. imidazoleglycerol-phosphate dehydratase, EC 4.2.1.19
   D-erythro-1-(Imidazol-4-yl)glycerol 3-phosphate -> H2O + 3-(Imidazol-4-yl)-2-oxopropyl phosphate  (cytosol)
   Genes: 518636.5.peg.3170

Subsystem: Histidine metabolism